A KEGG organism pathway
Organism: Vibrio anguillarum 775 (Prokaryotes > Bacteria > other Gammaproteobacteria > Vibrio)
The steps and any description are KEGG's general ones. This genome's genes are matched to them by orthology.

## Reaction sequence 1
1. Pimeloyl-[acyl-carrier protein] => 8-Amino-7-oxononanoate. Pimeloyl-[acyl-carrier protein] + L-Alanine <=> 8-Amino-7-oxononanoate + Acyl-carrier protein + CO2 (R10124, EC 2.3.1.47). Catalysed by 8-amino-7-oxononanoate synthase: VAA_03229.
2. New starting compound: Pimeloyl-CoA => 8-Amino-7-oxononanoate. Pimeloyl-CoA + L-Alanine <=> 8-Amino-7-oxononanoate + CoA + CO2 (R03210, EC 2.3.1.47). Catalysed by 8-amino-7-oxononanoate synthase: VAA_03229.
3. 8-Amino-7-oxononanoate => 7,8-Diaminononanoate. S-Adenosyl-L-methionine + 8-Amino-7-oxononanoate <=> S-Adenosyl-4-methylthio-2-oxobutanoate + 7,8-Diaminononanoate (R03231, EC 2.6.1.62). Catalysed by adenosylmethionine---8-amino-7-oxononanoate aminotransferase: VAA_03231.
4. 7,8-Diaminononanoate => Dethiobiotin. ATP + 7,8-Diaminononanoate + CO2 <=> ADP + Orthophosphate + Dethiobiotin (R03182, EC 6.3.3.3). Catalysed by dethiobiotin synthetase: VAA_03226.
5. Dethiobiotin => Biotin. Dethiobiotin + Sulfur donor + 2 S-Adenosyl-L-methionine + 2 e- + 2 H+ <=> Biotin + 2 L-Methionine + 2 5'-Deoxyadenosine (R01078, EC 2.8.1.6). Catalysed by biotin synthase: VAA_03230.

## Reaction sequence 2 (genes listed for only part of it)
1. Malonyl-[acyl-carrier protein] => Malonyl-[acp] methyl ester. S-Adenosyl-L-methionine + Malonyl-[acyl-carrier protein] <=> S-Adenosyl-L-homocysteine + Malonyl-[acp] methyl ester (R09543, EC 2.1.1.197). Catalysed by malonyl-CoA O-methyltransferase: VAA_03227.
2. Malonyl-[acp] methyl ester => 3-Ketoglutaryl-[acp] methyl ester. Malonyl-[acp] methyl ester + Malonyl-[acyl-carrier protein] <=> 3-Ketoglutaryl-[acp] methyl ester + CO2 + Acyl-carrier protein (R10115, EC 2.3.1.179, 2.3.1.41). Catalysed by 3-oxoacyl-[acyl-carrier-protein] synthase I: VAA_03270, VAA_03432; 3-oxoacyl-[acyl-carrier-protein] synthase II: VAA_03341, VAA_03273.
3. 3-Ketoglutaryl-[acp] methyl ester => 3-Hydroxyglutaryl-[acp] methyl ester. 3-Ketoglutaryl-[acp] methyl ester + NADPH + H+ <=> 3-Hydroxyglutaryl-[acp] methyl ester + NADP+ (R10116, EC 1.1.1.100). Catalysed by 3-oxoacyl-[acyl-carrier protein] reductase: VAA_03343, VAA_03272.
4. 3-Hydroxyglutaryl-[acp] methyl ester => Enoylglutaryl-[acp] methyl ester. 3-Hydroxyglutaryl-[acp] methyl ester <=> Enoylglutaryl-[acp] methyl ester + H2O (R10117, EC 4.2.1.59). Catalysed by 3-hydroxyacyl-[acyl-carrier-protein] dehydratase: VAA_03566.
5. Enoylglutaryl-[acp] methyl ester => Glutaryl-[acp] methyl ester. Reaction R10118. No gene is listed for this step.
6. Glutaryl-[acp] methyl ester => 3-Ketopimeloyl-[acp] methyl ester. Glutaryl-[acp] methyl ester + Malonyl-[acyl-carrier protein] <=> 3-Ketopimeloyl-[acp] methyl ester + CO2 + Acyl-carrier protein (R10119, EC 2.3.1.179, 2.3.1.41). Catalysed by 3-oxoacyl-[acyl-carrier-protein] synthase I: VAA_03270, VAA_03432; 3-oxoacyl-[acyl-carrier-protein] synthase II: VAA_03341, VAA_03273.
7. 3-Ketopimeloyl-[acp] methyl ester => 3-Hydroxypimeloyl-[acp] methyl ester. 3-Ketopimeloyl-[acp] methyl ester + NADPH + H+ <=> 3-Hydroxypimeloyl-[acp] methyl ester + NADP+ (R10120, EC 1.1.1.100). Catalysed by 3-oxoacyl-[acyl-carrier protein] reductase: VAA_03343, VAA_03272.
8. 3-Hydroxypimeloyl-[acp] methyl ester => Enoylpimeloyl-[acp] methyl ester. 3-Hydroxypimeloyl-[acp] methyl ester <=> Enoylpimeloyl-[acp] methyl ester + H2O (R10121, EC 4.2.1.59). Catalysed by 3-hydroxyacyl-[acyl-carrier-protein] dehydratase: VAA_03566.
9. Enoylpimeloyl-[acp] methyl ester => Pimeloyl-[acyl-carrier protein] methyl ester. Reaction R10122. No gene is listed for this step.
10. Pimeloyl-[acyl-carrier protein] methyl ester => Pimeloyl-[acyl-carrier protein]. Pimeloyl-[acyl-carrier protein] methyl ester + H2O <=> Pimeloyl-[acyl-carrier protein] + Methanol (R09725, EC 3.1.1.85). Catalysed by pimeloyl-[acyl-carrier protein] methyl ester esterase: VAA_00638.

## Further reactions
8-Amino-7-(carboxyamino)nonanoate => Dethiobiotin. 8-Amino-7-(carboxyamino)nonanoate + ATP <=> Dethiobiotin + ADP + Orthophosphate (R12934, EC 6.3.3.3). Catalysed by dethiobiotin synthetase: VAA_03226.
Biotin => Biotinyl-5'-AMP. ATP + Biotin <=> Diphosphate + Biotinyl-5'-AMP (R01074, EC 6.3.4.15). Catalysed by BirA family transcriptional regulator, biotin operon repressor / biotin---[acetyl-CoA-carboxylase] ligase: VAA_00048.
Biotinyl-5'-AMP => Holo-[carboxylase]. Biotinyl-5'-AMP + Apo-[carboxylase] <=> AMP + Holo-[carboxylase] (R05145, EC 6.3.4.15). Catalysed by BirA family transcriptional regulator, biotin operon repressor / biotin---[acetyl-CoA-carboxylase] ligase: VAA_00048.

The pathway described above: Biotin metabolism - Vibrio anguillarum 775
KEGG pathway van00780
Class: Metabolism > Metabolism of cofactors and vitamins

Biotin (vitamin H or vitamin B7) is the essential cofactor of biotin-dependent carboxylases, such as pyruvate carboxylase and acetyl-CoA carboxylase. Mammals cannot synthesize biotin, while in bacteria, fungi, and plants it is synthesized from pimelate thioester through different pathways. In E. coli and many organisms, pimelate thioester is derived from malonyl-ACP. The pathway starts with the methylation to malonyl-ACP methyl ester, followed by the fatty acid chain elongation cycle to form pimeloyl-ACP methyl ester, which is then demethylated to form pimeloyl-ACP. Pimeloyl-ACP is converted to biotin through the final four steps in the biotin bicyclic ring assembly, which are conserved among biotin-producing organisms. In B. subtilis, biotin is derived from pimeloyl-ACP formed by oxidative cleavage of long-chain acyl-ACPs. Some bacteria synthesize biotin from pimeloyl-CoA derived from pimelate. Biotin is covalently attached to biotin-dependent carboxylase by biotin protein ligase, also known as holocarboxylase synthase in mammals, to form an active holocarboxylase. After degradation of the biotinylated carboxylase into biocytin, it is further degraded by biotinidase to release free biotin, which is recycled in holocarboxylase synthesis. Biotin is catabolized by beta-oxidation of the valeric acid side chain or oxidation of sulfur in the heterocyclic ring.

## Modules complete in this genome
Biotin biosynthesis, pimeloyl-ACP/CoA => biotin (M00123)
